Cell Envelope Biosynthesis in Lactococcus cremoris subsp. cremoris MG1363
Subsystem of Model Exported from COBRA Toolbox (NiravBhattLab/Agenti_AI_for_COBRA), a genome-scale metabolic model of Lactococcus cremoris subsp. cremoris MG1363. It holds 4 reactions.

- dTTP + D Glucose 1 phosphate + H → dTDPglucose + Diphosphate in the cytoplasm. glucose 1 phosphate thymidylyltransferase, no gene assigned.
- dTDPglucose → dTDP 4 dehydro 6 deoxy D glucose + H2O in the cytoplasm. dTDPglucose 4 6 dehydratase (EC 4.2.1.46), no gene assigned.
- dTDP 4 dehydro 6 deoxy D glucose ⇌ dTDP 4 dehydro 6 deoxy L mannose in the cytoplasm. dTDP 4 dehydrorhamnose 3 5 epimerase (EC 5.1.3.13), no gene assigned.
- UDPgalactose → UDP D galacto 1 4 furanose in the cytoplasm. UDPgalactopyranose mutase (EC 5.4.99.9), no gene assigned.